Pathway: Biosynthesis of amino acids - Pectobacterium parmentieri WPP163
KEGG pathway pwa01230
Organism: Pectobacterium parmentieri WPP163 (Prokaryotes > Bacteria > Enterobacteria > Pectobacterium)
Projected from a reference pathway through KEGG orthologs, so not all of it need apply to this organism.
Class: Pathway map

[Valine/isoleucine biosynthesis, pyruvate => valine / 2-oxobutanoate => isoleucine (module M00019, complete in this genome)]
1. Pyruvate => (S)-2-Acetolactate. (S)-2-Acetolactate + CO2 <=> 2 Pyruvate (R00226, EC 2.2.1.6). Catalysed by acetolactate synthase I/II/III large subunit: Pecwa_0836, Pecwa_3793, Pecwa_3813, Pecwa_4221; acetolactate synthase I/III small subunit: Pecwa_3792, Pecwa_3814; acetolactate synthase II small subunit: Pecwa_4220.
2. (S)-2-Acetolactate <=> 3-Hydroxy-3-methyl-2-oxobutanoic acid (R05071, EC 1.1.1.86). Catalysed by ketol-acid reductoisomerase: Pecwa_4213.
3. 3-Hydroxy-3-methyl-2-oxobutanoic acid => (R)-2,3-Dihydroxy-3-methylbutanoate. (R)-2,3-Dihydroxy-3-methylbutanoate + NADP+ <=> 3-Hydroxy-3-methyl-2-oxobutanoic acid + NADPH + H+ (R04440, EC 1.1.1.86). Catalysed by ketol-acid reductoisomerase: Pecwa_4213.
- Alternative to steps 2-3: (S)-2-Acetolactate => (R)-2,3-Dihydroxy-3-methylbutanoate. (R)-2,3-Dihydroxy-3-methylbutanoate + NADP+ <=> (S)-2-Acetolactate + NADPH + H+ (R04439, EC 1.1.1.86). Catalysed by ketol-acid reductoisomerase: Pecwa_4213.
4. (R)-2,3-Dihydroxy-3-methylbutanoate => 3-Methyl-2-oxobutanoic acid. (R)-2,3-Dihydroxy-3-methylbutanoate <=> 3-Methyl-2-oxobutanoic acid + H2O (R04441, EC 4.2.1.9). Catalysed by dihydroxy-acid dehydratase: Pecwa_4218.
5. 3-Methyl-2-oxobutanoic acid <=> L-Valine. L-Valine + 2-Oxoglutarate <=> 3-Methyl-2-oxobutanoic acid + L-Glutamate (R01214, EC 2.6.1.42). Catalysed by branched-chain amino acid aminotransferase: Pecwa_4219.
6. New starting compound: 2-Oxobutanoate => (S)-2-Aceto-2-hydroxybutanoate. Pyruvate + 2-Oxobutanoate <=> (S)-2-Aceto-2-hydroxybutanoate + CO2 (R08648, EC 2.2.1.6). Catalysed by acetolactate synthase I/II/III large subunit: Pecwa_0836, Pecwa_3793, Pecwa_3813, Pecwa_4221; acetolactate synthase I/III small subunit: Pecwa_3792, Pecwa_3814; acetolactate synthase II small subunit: Pecwa_4220.
7. (S)-2-Aceto-2-hydroxybutanoate <=> (R)-3-Hydroxy-3-methyl-2-oxopentanoate (R05069, EC 1.1.1.86). Catalysed by ketol-acid reductoisomerase: Pecwa_4213.
8. (R)-3-Hydroxy-3-methyl-2-oxopentanoate => (R)-2,3-Dihydroxy-3-methylpentanoate. (R)-2,3-Dihydroxy-3-methylpentanoate + NADP+ <=> (R)-3-Hydroxy-3-methyl-2-oxopentanoate + NADPH + H+ (R05068, EC 1.1.1.86). Catalysed by ketol-acid reductoisomerase: Pecwa_4213.
9. (R)-2,3-Dihydroxy-3-methylpentanoate => (S)-3-Methyl-2-oxopentanoic acid. (R)-2,3-Dihydroxy-3-methylpentanoate <=> (S)-3-Methyl-2-oxopentanoic acid + H2O (R05070, EC 4.2.1.9). Catalysed by dihydroxy-acid dehydratase: Pecwa_4218.
10. (S)-3-Methyl-2-oxopentanoic acid <=> L-Isoleucine. L-Isoleucine + 2-Oxoglutarate <=> (S)-3-Methyl-2-oxopentanoic acid + L-Glutamate (R02199, EC 2.6.1.42). Catalysed by branched-chain amino acid aminotransferase: Pecwa_4219.

[Lysine biosynthesis, succinyl-DAP pathway, aspartate => lysine (module M00016, complete in this genome)]
1. L-Aspartate => 4-Phospho-L-aspartate. ATP + L-Aspartate <=> ADP + 4-Phospho-L-aspartate (R00480, EC 2.7.2.4). Catalysed by aspartate kinase: Pecwa_3947; bifunctional aspartokinase / homoserine dehydrogenase 1: Pecwa_3863; bifunctional aspartokinase / homoserine dehydrogenase 2: Pecwa_0190.
2. 4-Phospho-L-aspartate => L-Aspartate 4-semialdehyde. L-Aspartate 4-semialdehyde + Orthophosphate + NADP+ <=> 4-Phospho-L-aspartate + NADPH + H+ (R02291, EC 1.2.1.11). Catalysed by aspartate-semialdehyde dehydrogenase: Pecwa_4139.
3. L-Aspartate 4-semialdehyde => (2S,4S)-4-Hydroxy-2,3,4,5-tetrahydrodipicolinate. L-Aspartate 4-semialdehyde + Pyruvate <=> (2S,4S)-4-Hydroxy-2,3,4,5-tetrahydrodipicolinate + H2O (R10147, EC 4.3.3.7). Catalysed by 4-hydroxy-tetrahydrodipicolinate synthase: Pecwa_0016, Pecwa_3179, Pecwa_3709, Pecwa_4125.
4. (2S,4S)-4-Hydroxy-2,3,4,5-tetrahydrodipicolinate => 2,3,4,5-Tetrahydrodipicolinate. 2,3,4,5-Tetrahydrodipicolinate + NAD+ + H2O <=> (2S,4S)-4-Hydroxy-2,3,4,5-tetrahydrodipicolinate + NADH + H+ (R04198, EC 1.17.1.8). Catalysed by 4-hydroxy-tetrahydrodipicolinate reductase: Pecwa_3842. Alternatively: 2,3,4,5-Tetrahydrodipicolinate + NADP+ + H2O <=> (2S,4S)-4-Hydroxy-2,3,4,5-tetrahydrodipicolinate + NADPH + H+ (R04199, EC 1.17.1.8). Catalysed by 4-hydroxy-tetrahydrodipicolinate reductase: Pecwa_3842.
5. 2,3,4,5-Tetrahydrodipicolinate => N-Succinyl-2-L-amino-6-oxoheptanedioate. Succinyl-CoA + 2,3,4,5-Tetrahydrodipicolinate + H2O <=> CoA + N-Succinyl-2-L-amino-6-oxoheptanedioate (R04365, EC 2.3.1.117). Catalysed by 2,3,4,5-tetrahydropyridine-2,6-dicarboxylate N-succinyltransferase: Pecwa_3363.
6. N-Succinyl-2-L-amino-6-oxoheptanedioate => N-Succinyl-LL-2,6-diaminoheptanedioate. N-Succinyl-LL-2,6-diaminoheptanedioate + 2-Oxoglutarate <=> N-Succinyl-2-L-amino-6-oxoheptanedioate + L-Glutamate (R04475, EC 2.6.1.17). Catalysed by acetylornithine/N-succinyldiaminopimelate aminotransferase: Pecwa_4033.
7. N-Succinyl-LL-2,6-diaminoheptanedioate => LL-2,6-Diaminoheptanedioate. N-Succinyl-LL-2,6-diaminoheptanedioate + H2O <=> Succinate + LL-2,6-Diaminoheptanedioate (R02734, EC 3.5.1.18). Catalysed by succinyl-diaminopimelate desuccinylase: Pecwa_3162.
8. LL-2,6-Diaminoheptanedioate <=> meso-2,6-Diaminoheptanedioate (R02735, EC 5.1.1.7). Catalysed by diaminopimelate epimerase: Pecwa_4166.
9. meso-2,6-Diaminoheptanedioate => L-Lysine. meso-2,6-Diaminoheptanedioate <=> L-Lysine + CO2 (R00451, EC 4.1.1.20). Catalysed by diaminopimelate decarboxylase: Pecwa_3625.

[Methionine biosynthesis, aspartate => homoserine => methionine (module M00017, complete in this genome)]
1. L-Aspartate => 4-Phospho-L-aspartate. Reaction R00480 (Pecwa_3947, Pecwa_3863, Pecwa_0190), as in step 1 of module M00016.
2. 4-Phospho-L-aspartate => L-Aspartate 4-semialdehyde. Reaction R02291 (Pecwa_4139), as in step 2 of module M00016.
3. L-Aspartate 4-semialdehyde => L-Homoserine. L-Homoserine + NAD+ <=> L-Aspartate 4-semialdehyde + NADH + H+ (R01773, EC 1.1.1.3). Catalysed by bifunctional aspartokinase / homoserine dehydrogenase 1: Pecwa_3863; bifunctional aspartokinase / homoserine dehydrogenase 2: Pecwa_0190. Alternatively: L-Homoserine + NADP+ <=> L-Aspartate 4-semialdehyde + NADPH + H+ (R01775, EC 1.1.1.3). Catalysed by bifunctional aspartokinase / homoserine dehydrogenase 1: Pecwa_3863; bifunctional aspartokinase / homoserine dehydrogenase 2: Pecwa_0190.
4. L-Homoserine => O-Succinyl-L-homoserine. Succinyl-CoA + L-Homoserine <=> CoA + O-Succinyl-L-homoserine (R01777, EC 2.3.1.46). Catalysed by homoserine O-acetyltransferase/O-succinyltransferase: Pecwa_0430; homoserine O-succinyltransferase/O-acetyltransferase: Pecwa_3959.
5. O-Succinyl-L-homoserine => L-Cystathionine. O-Succinyl-L-homoserine + L-Cysteine <=> L-Cystathionine + Succinate (R03260, EC 2.5.1.48). Catalysed by cystathionine gamma-synthase: Pecwa_0189.
6. From the product of step 3: L-Homoserine => O-Phospho-L-homoserine. ATP + L-Homoserine <=> ADP + O-Phospho-L-homoserine (R01771, EC 2.7.1.39). Catalysed by homoserine kinase: Pecwa_3862.
7. O-Phospho-L-homoserine => L-Cystathionine. Reaction R13363. No gene is listed for this step.
8. L-Cystathionine => L-Homocysteine. L-Cystathionine + H2O <=> L-Homocysteine + Ammonia + Pyruvate (R01286, EC 4.4.1.13). Catalysed by cysteine-S-conjugate beta-lyase: Pecwa_0384, Pecwa_1053.
9. L-Homocysteine => L-Methionine. 5-Methyltetrahydrofolate + L-Homocysteine <=> Tetrahydrofolate + L-Methionine (R00946, EC 2.1.1.13). Catalysed by 5-methyltetrahydrofolate--homocysteine methyltransferase: Pecwa_3951. Alternatively: 5-Methyltetrahydropteroyltri-L-glutamate + L-Homocysteine <=> Tetrahydropteroyltri-L-glutamate + L-Methionine (R04405, EC 2.1.1.14). Catalysed by 5-methyltetrahydropteroyltriglutamate--homocysteine methyltransferase: Pecwa_1367, Pecwa_4356.

[Histidine biosynthesis, PRPP => histidine (module M00026, complete in this genome)]
1. 5-Phospho-alpha-D-ribose 1-diphosphate => 1-(5-Phospho-D-ribosyl)-ATP. 1-(5-Phospho-D-ribosyl)-ATP + Diphosphate <=> ATP + 5-Phospho-alpha-D-ribose 1-diphosphate (R01071, EC 2.4.2.17). Catalysed by ATP phosphoribosyltransferase: Pecwa_2012.
2. 1-(5-Phospho-D-ribosyl)-ATP => Phosphoribosyl-AMP. 1-(5-Phospho-D-ribosyl)-ATP + H2O <=> Phosphoribosyl-AMP + Diphosphate (R04035, EC 3.6.1.31). Catalysed by phosphoribosyl-AMP cyclohydrolase / phosphoribosyl-ATP pyrophosphohydrolase: Pecwa_2005.
3. Phosphoribosyl-AMP => 5-(5-Phospho-D-ribosylaminoformimino)-1-(5-phosphoribosyl)-imidazole-4-carboxamide. Phosphoribosyl-AMP + H2O <=> 5-(5-Phospho-D-ribosylaminoformimino)-1-(5-phosphoribosyl)-imidazole-4-carboxamide (R04037, EC 3.5.4.19). Catalysed by phosphoribosyl-AMP cyclohydrolase / phosphoribosyl-ATP pyrophosphohydrolase: Pecwa_2005.
4. 5-(5-Phospho-D-ribosylaminoformimino)-1-(5-phosphoribosyl)-imidazole-4-carboxamide <=> N-(5'-Phospho-D-1'-ribulosylformimino)-5-amino-1-(5''-phospho-D-ribosyl)-4-imidazolecarboxamide (R04640, EC 5.3.1.16). Catalysed by phosphoribosylformimino-5-aminoimidazole carboxamide ribotide isomerase: Pecwa_2007.
5. N-(5'-Phospho-D-1'-ribulosylformimino)-5-amino-1-(5''-phospho-D-ribosyl)-4-imidazolecarboxamide => D-erythro-1-(Imidazol-4-yl)glycerol 3-phosphate. N-(5'-Phospho-D-1'-ribulosylformimino)-5-amino-1-(5''-phospho-D-ribosyl)-4-imidazolecarboxamide + L-Glutamine <=> D-erythro-1-(Imidazol-4-yl)glycerol 3-phosphate + 1-(5'-Phosphoribosyl)-5-amino-4-imidazolecarboxamide + L-Glutamate (R04558, EC 4.3.2.10). Catalysed by imidazole glycerol-phosphate synthase subunit HisF: Pecwa_2006; imidazole glycerol-phosphate synthase subunit HisH: Pecwa_2008.
6. D-erythro-1-(Imidazol-4-yl)glycerol 3-phosphate => 3-(Imidazol-4-yl)-2-oxopropyl phosphate. D-erythro-1-(Imidazol-4-yl)glycerol 3-phosphate <=> 3-(Imidazol-4-yl)-2-oxopropyl phosphate + H2O (R03457, EC 4.2.1.19). Catalysed by imidazoleglycerol-phosphate dehydratase / histidinol-phosphatase: Pecwa_2009.
7. 3-(Imidazol-4-yl)-2-oxopropyl phosphate => L-Histidinol phosphate. L-Histidinol phosphate + 2-Oxoglutarate <=> 3-(Imidazol-4-yl)-2-oxopropyl phosphate + L-Glutamate (R03243, EC 2.6.1.9). Catalysed by histidinol-phosphate aminotransferase: Pecwa_2010, Pecwa_2352.
8. L-Histidinol phosphate => L-Histidinol. L-Histidinol phosphate + H2O <=> L-Histidinol + Orthophosphate (R03013, EC 3.1.3.15). Catalysed by imidazoleglycerol-phosphate dehydratase / histidinol-phosphatase: Pecwa_2009; histidinol-phosphatase: Pecwa_2480.
9. L-Histidinol => L-Histidinal. L-Histidinol + NAD+ <=> L-Histidinal + NADH + H+ (R03012, EC 1.1.1.23). Catalysed by histidinol dehydrogenase: Pecwa_2011.
10. L-Histidinal => L-Histidine. L-Histidinal + H2O + NAD+ <=> L-Histidine + NADH + H+ (R01163, EC 1.1.1.23). Catalysed by histidinol dehydrogenase: Pecwa_2011.

[Shikimate pathway, phosphoenolpyruvate + erythrose-4P => chorismate (module M00022, complete in this genome)]
1. Phosphoenolpyruvate + D-Erythrose 4-phosphate => 2-Dehydro-3-deoxy-D-arabino-heptonate 7-phosphate. Phosphoenolpyruvate + D-Erythrose 4-phosphate + H2O <=> 2-Dehydro-3-deoxy-D-arabino-heptonate 7-phosphate + Orthophosphate (R01826, EC 2.5.1.54). Catalysed by 3-deoxy-7-phosphoheptulonate synthase: Pecwa_1131, Pecwa_2760, Pecwa_3079.
2. 2-Dehydro-3-deoxy-D-arabino-heptonate 7-phosphate => 3-Dehydroquinate. 2-Dehydro-3-deoxy-D-arabino-heptonate 7-phosphate <=> 3-Dehydroquinate + Orthophosphate (R03083, EC 4.2.3.4). Catalysed by 3-dehydroquinate synthase: Pecwa_4059.
3. 3-Dehydroquinate => 3-Dehydroshikimate. 3-Dehydroquinate <=> 3-Dehydroshikimate + H2O (R03084, EC 4.2.1.10). Catalysed by 3-dehydroquinate dehydratase II: Pecwa_0255.
4. 3-Dehydroshikimate => Shikimate. Shikimate + NADP+ <=> 3-Dehydroshikimate + NADPH + H+ (R02413, EC 1.1.1.25). Catalysed by shikimate dehydrogenase: Pecwa_3963.
5. Shikimate => Shikimate 3-phosphate. ATP + Shikimate <=> ADP + Shikimate 3-phosphate (R02412, EC 2.7.1.71). Catalysed by shikimate kinase: Pecwa_3313.
6. Shikimate 3-phosphate => 5-O-(1-Carboxyvinyl)-3-phosphoshikimate. Phosphoenolpyruvate + Shikimate 3-phosphate <=> Orthophosphate + 5-O-(1-Carboxyvinyl)-3-phosphoshikimate (R03460, EC 2.5.1.19). Catalysed by 3-phosphoshikimate 1-carboxyvinyltransferase: Pecwa_2001.
7. 5-O-(1-Carboxyvinyl)-3-phosphoshikimate => Chorismate. 5-O-(1-Carboxyvinyl)-3-phosphoshikimate <=> Chorismate + Orthophosphate (R01714, EC 4.2.3.5). Catalysed by chorismate synthase: Pecwa_1453.

[Tryptophan biosynthesis, chorismate => tryptophan (module M00023, complete in this genome)]
1. Chorismate => Anthranilate. Chorismate + Ammonia <=> Anthranilate + Pyruvate + H2O (R00985, EC 4.1.3.27). Catalysed by anthranilate synthase component I: Pecwa_2306; anthranilate synthase component II: Pecwa_2305. Alternatively: Chorismate + L-Glutamine <=> Anthranilate + Pyruvate + L-Glutamate (R00986, EC 4.1.3.27). Catalysed by anthranilate synthase component I: Pecwa_2306; anthranilate synthase component II: Pecwa_2305.
2. Anthranilate => N-(5-Phospho-D-ribosyl)anthranilate. N-(5-Phospho-D-ribosyl)anthranilate + Diphosphate <=> Anthranilate + 5-Phospho-alpha-D-ribose 1-diphosphate (R01073, EC 2.4.2.18). Catalysed by anthranilate phosphoribosyltransferase: Pecwa_2304.
3. N-(5-Phospho-D-ribosyl)anthranilate <=> 1-(2-Carboxyphenylamino)-1-deoxy-D-ribulose 5-phosphate (R03509, EC 5.3.1.24). Catalysed by indole-3-glycerol phosphate synthase / phosphoribosylanthranilate isomerase: Pecwa_2303.
4. 1-(2-Carboxyphenylamino)-1-deoxy-D-ribulose 5-phosphate => Indoleglycerol phosphate. 1-(2-Carboxyphenylamino)-1-deoxy-D-ribulose 5-phosphate <=> Indoleglycerol phosphate + CO2 + H2O (R03508, EC 4.1.1.48). Catalysed by indole-3-glycerol phosphate synthase / phosphoribosylanthranilate isomerase: Pecwa_2303.
5. Indoleglycerol phosphate => L-Tryptophan. L-Serine + Indoleglycerol phosphate <=> L-Tryptophan + D-Glyceraldehyde 3-phosphate + H2O (R02722, EC 4.2.1.20). Catalysed by tryptophan synthase alpha chain: Pecwa_2301; tryptophan synthase beta chain: Pecwa_2302.

[Glycolysis, core module involving three-carbon compounds (module M00002, complete in this genome)]
1. Glycerone phosphate <=> D-Glyceraldehyde 3-phosphate. D-Glyceraldehyde 3-phosphate <=> Glycerone phosphate (R01015, EC 5.3.1.1). Catalysed by triosephosphate isomerase (TIM): Pecwa_0169.
2. D-Glyceraldehyde 3-phosphate <=> 3-Phospho-D-glyceroyl phosphate. D-Glyceraldehyde 3-phosphate + Orthophosphate + NAD+ <=> 3-Phospho-D-glyceroyl phosphate + NADH + H+ (R01061, EC 1.2.1.12). Catalysed by glyceraldehyde 3-phosphate dehydrogenase (phosphorylating): Pecwa_2261.
3. 3-Phospho-D-glyceroyl phosphate <=> 3-Phospho-D-glycerate. ATP + 3-Phospho-D-glycerate <=> ADP + 3-Phospho-D-glyceroyl phosphate (R01512, EC 2.7.2.3). Catalysed by phosphoglycerate kinase: Pecwa_3898.
4. 3-Phospho-D-glycerate <=> 2-Phospho-D-glycerate. 2-Phospho-D-glycerate <=> 3-Phospho-D-glycerate (R01518, EC 5.4.2.11). Catalysed by 2,3-bisphosphoglycerate-dependent phosphoglycerate mutase: Pecwa_3076; 2,3-bisphosphoglycerate-dependent phosphoglycerate mutase: Pecwa_3868.
5. 2-Phospho-D-glycerate <=> Phosphoenolpyruvate. 2-Phospho-D-glycerate <=> Phosphoenolpyruvate + H2O (R00658, EC 4.2.1.11). Catalysed by enolase 1/2/3: Pecwa_3545.
6. Phosphoenolpyruvate => Pyruvate. ATP + Pyruvate <=> ADP + Phosphoenolpyruvate (R00200, EC 2.7.1.40). Catalysed by pyruvate kinase: Pecwa_2114, Pecwa_2744, Pecwa_3622.

[Ornithine biosynthesis, glutamate => ornithine (module M00028, complete in this genome)]
1. L-Glutamate => N-Acetyl-L-glutamate. Acetyl-CoA + L-Glutamate <=> CoA + N-Acetyl-L-glutamate (R00259, EC 2.3.1.1). Catalysed by amino-acid N-acetyltransferase: Pecwa_3385.
2. N-Acetyl-L-glutamate => N-Acetyl-L-glutamate 5-phosphate. ATP + N-Acetyl-L-glutamate <=> ADP + N-Acetyl-L-glutamate 5-phosphate (R02649, EC 2.7.2.8). Catalysed by acetylglutamate kinase: Pecwa_4250.
3. N-Acetyl-L-glutamate 5-phosphate => N-Acetyl-L-glutamate 5-semialdehyde. N-Acetyl-L-glutamate 5-semialdehyde + Orthophosphate + NADP+ <=> N-Acetyl-L-glutamate 5-phosphate + NADPH + H+ (R03443, EC 1.2.1.38). Catalysed by N-acetyl-gamma-glutamyl-phosphate reductase: Pecwa_4251.
4. N-Acetyl-L-glutamate 5-semialdehyde => N-Acetylornithine. N-Acetylornithine + 2-Oxoglutarate <=> N-Acetyl-L-glutamate 5-semialdehyde + L-Glutamate (R02283, EC 2.6.1.11). Catalysed by acetylornithine/N-succinyldiaminopimelate aminotransferase: Pecwa_4033.
5. N-Acetylornithine => L-Ornithine. N-Acetylornithine + H2O <=> Acetate + L-Ornithine (R00669, EC 3.5.1.16). Catalysed by acetylornithine deacetylase: Pecwa_4252.

[Pentose phosphate pathway, non-oxidative phase, fructose-6P => ribose-5P (module M00007, complete in this genome)]
1. D-Fructose 6-phosphate + D-Glyceraldehyde 3-phosphate <=> D-Erythrose 4-phosphate + D-Xylulose 5-phosphate (R01067, EC 2.2.1.1). Catalysed by transketolase: Pecwa_0777, Pecwa_0981, Pecwa_2646, Pecwa_2647, Pecwa_3900.
2. D-Erythrose 4-phosphate + D-Fructose 6-phosphate <=> Sedoheptulose 7-phosphate + D-Glyceraldehyde 3-phosphate. Sedoheptulose 7-phosphate + D-Glyceraldehyde 3-phosphate <=> D-Erythrose 4-phosphate + D-Fructose 6-phosphate (R08575, EC 2.2.1.2). Catalysed by transaldolase: Pecwa_0982, Pecwa_3859.
3. Sedoheptulose 7-phosphate + D-Glyceraldehyde 3-phosphate <=> D-Ribose 5-phosphate + D-Xylulose 5-phosphate (R01641, EC 2.2.1.1). Catalysed by transketolase: Pecwa_0777, Pecwa_0981, Pecwa_2646, Pecwa_2647, Pecwa_3900.
4. D-Xylulose 5-phosphate <=> D-Ribulose 5-phosphate. D-Ribulose 5-phosphate <=> D-Xylulose 5-phosphate (R01529, EC 5.1.3.1). Catalysed by ribulose-phosphate 3-epimerase: Pecwa_4056.
5. D-Ribulose 5-phosphate <=> D-Ribose 5-phosphate. D-Ribose 5-phosphate <=> D-Ribulose 5-phosphate (R01056, EC 5.3.1.6). Catalysed by ribose 5-phosphate isomerase A: Pecwa_3877; ribose 5-phosphate isomerase B: Pecwa_0983.

[Serine biosynthesis, glycerate-3P => serine (module M00020, complete in this genome)]
1. 3-Phospho-D-glycerate <=> 3-Phosphonooxypyruvate. 3-Phospho-D-glycerate + NAD+ <=> 3-Phosphonooxypyruvate + NADH + H+ (R01513, EC 1.1.1.95). Catalysed by D-3-phosphoglycerate dehydrogenase / 2-oxoglutarate reductase: Pecwa_3876.
2. 3-Phosphonooxypyruvate <=> O-Phospho-L-serine. O-Phospho-L-serine + 2-Oxoglutarate <=> 3-Phosphonooxypyruvate + L-Glutamate (R04173, EC 2.6.1.52). Catalysed by phosphoserine aminotransferase: Pecwa_2000.
3. O-Phospho-L-serine => L-Serine. O-Phospho-L-serine + H2O <=> L-Serine + Orthophosphate (R00582, EC 3.1.3.3). Catalysed by phosphoserine phosphatase: Pecwa_0547.

[Phenylalanine biosynthesis, chorismate => phenylpyruvate => phenylalanine (module M00024, complete in this genome)]
1. Chorismate <=> Prephenate (R01715, EC 5.4.99.5). Catalysed by chorismate mutase: Pecwa_3009; chorismate mutase / prephenate dehydratase: Pecwa_1133; chorismate mutase / prephenate dehydrogenase: Pecwa_1132.
2. Prephenate => Phenylpyruvate. Prephenate <=> Phenylpyruvate + H2O + CO2 (R01373, EC 4.2.1.51). Catalysed by chorismate mutase / prephenate dehydratase: Pecwa_1133.
3. Phenylpyruvate => L-Phenylalanine. L-Phenylalanine + 2-Oxoglutarate <=> Phenylpyruvate + L-Glutamate (R00694, EC 2.6.1.1, 2.6.1.57, 2.6.1.9). Catalysed by aspartate aminotransferase: Pecwa_2055; histidinol-phosphate aminotransferase: Pecwa_2010, Pecwa_2352; aromatic-amino-acid transaminase: Pecwa_3642.

[Tyrosine biosynthesis, chorismate => HPP => tyrosine (module M00025, complete in this genome)]
1. Chorismate => Prephenate. Reaction R01715 (Pecwa_3009, Pecwa_1133, Pecwa_1132), as in step 1 of module M00024.
2. Prephenate => 3-(4-Hydroxyphenyl)pyruvate. Prephenate + NAD+ <=> 3-(4-Hydroxyphenyl)pyruvate + CO2 + NADH + H+ (R01728, EC 1.3.1.12). Catalysed by chorismate mutase / prephenate dehydrogenase: Pecwa_1132.
3. 3-(4-Hydroxyphenyl)pyruvate => L-Tyrosine. L-Tyrosine + 2-Oxoglutarate <=> 3-(4-Hydroxyphenyl)pyruvate + L-Glutamate (R00734, EC 2.6.1.1, 2.6.1.57, 2.6.1.9). Catalysed by aspartate aminotransferase: Pecwa_2055; histidinol-phosphate aminotransferase: Pecwa_2010, Pecwa_2352; aromatic-amino-acid transaminase: Pecwa_3642.

[Citrate cycle, first carbon oxidation, oxaloacetate => 2-oxoglutarate (module M00010, complete in this genome)]
1. Oxaloacetate + Acetyl-CoA => Citrate. Citrate + CoA <=> Acetyl-CoA + H2O + Oxaloacetate (R00351, EC 2.3.3.1). Catalysed by citrate synthase: Pecwa_3105, Pecwa_4085.
2. Citrate => Isocitrate. Citrate <=> cis-Aconitate + H2O (R01325, EC 4.2.1.3). Catalysed by aconitate hydratase 2 / 2-methylisocitrate dehydratase: Pecwa_3738; aconitate hydratase A / 2-methylisocitrate dehydratase: Pecwa_2656. Then: Isocitrate <=> cis-Aconitate + H2O (R01900, EC 4.2.1.3). Catalysed by aconitate hydratase 2 / 2-methylisocitrate dehydratase: Pecwa_3738; aconitate hydratase A / 2-methylisocitrate dehydratase: Pecwa_2656. Alternatively: Citrate <=> Isocitrate (R01324, EC 4.2.1.3). Catalysed by aconitate hydratase 2 / 2-methylisocitrate dehydratase: Pecwa_3738; aconitate hydratase A / 2-methylisocitrate dehydratase: Pecwa_2656.
3. Isocitrate => 2-Oxoglutarate. Isocitrate + NADP+ <=> Oxalosuccinate + NADPH + H+ (R01899, EC 1.1.1.42). Catalysed by isocitrate dehydrogenase: Pecwa_2157. Then: Oxalosuccinate <=> 2-Oxoglutarate + CO2 (R00268, EC 1.1.1.42). Catalysed by isocitrate dehydrogenase: Pecwa_2157. Alternatively: Isocitrate + NADP+ <=> 2-Oxoglutarate + CO2 + NADPH + H+ (R00267, EC 1.1.1.42). Catalysed by isocitrate dehydrogenase: Pecwa_2157.

[Proline biosynthesis, glutamate => proline (module M00015, complete in this genome)]
1. L-Glutamate => L-Glutamyl 5-phosphate. ATP + L-Glutamate <=> ADP + L-Glutamyl 5-phosphate (R00239, EC 2.7.2.11). Catalysed by glutamate 5-kinase: Pecwa_3431.
2. L-Glutamyl 5-phosphate => L-Glutamate 5-semialdehyde. L-Glutamate 5-semialdehyde + Orthophosphate + NADP+ <=> L-Glutamyl 5-phosphate + NADPH + H+ (R03313, EC 1.2.1.41). Catalysed by glutamate-5-semialdehyde dehydrogenase: Pecwa_3430.
3. L-Glutamate 5-semialdehyde => (S)-1-Pyrroline-5-carboxylate. L-Glutamate 5-semialdehyde <=> (S)-1-Pyrroline-5-carboxylate + H2O (R03314). Non-enzymatic.
4. (S)-1-Pyrroline-5-carboxylate => L-Proline. L-Proline + NADP+ <=> (S)-1-Pyrroline-5-carboxylate + NADPH + H+ (R01251, EC 1.5.1.2). Catalysed by pyrroline-5-carboxylate reductase: Pecwa_3608.

[Arginine biosynthesis, ornithine => arginine (module M00844, complete in this genome)]
1. Carbamoyl phosphate + L-Ornithine => L-Citrulline. Carbamoyl phosphate + L-Ornithine <=> Orthophosphate + L-Citrulline (R01398, EC 2.1.3.3). Catalysed by ornithine carbamoyltransferase: Pecwa_0425.
2. L-Citrulline + L-Aspartate => N-(L-Arginino)succinate. ATP + L-Citrulline + L-Aspartate <=> AMP + Diphosphate + N-(L-Arginino)succinate (R01954, EC 6.3.4.5). Catalysed by argininosuccinate synthase: Pecwa_4430.
3. N-(L-Arginino)succinate => L-Arginine + Fumarate. N-(L-Arginino)succinate <=> Fumarate + L-Arginine (R01086, EC 4.3.2.1). Catalysed by argininosuccinate lyase: Pecwa_4249.

[Cysteine biosynthesis, serine => cysteine (module M00021, complete in this genome)]
1. L-Serine => O-Acetyl-L-serine. L-Serine + Acetyl-CoA <=> O-Acetyl-L-serine + CoA (R00586, EC 2.3.1.30). Catalysed by serine O-acetyltransferase: Pecwa_4361.
2. O-Acetyl-L-serine + Hydrogen sulfide => L-Cysteine. O-Acetyl-L-serine + Hydrogen sulfide <=> L-Cysteine + Acetate (R00897, EC 2.5.1.47). Catalysed by cysteine synthase: Pecwa_3256.

[Isoleucine biosynthesis, pyruvate => 2-oxobutanoate (module M00535, partly present)]
1. Pyruvate => (R)-2-Methylmalate. Reaction R07399. No gene is listed for this step.
2. (R)-2-Methylmalate => 2-Methylmaleate. (R)-2-Methylmalate <=> 2-Methylmaleate + H2O (R03896, EC 4.2.1.35). Catalysed by 3-isopropylmalate/(R)-2-methylmalate dehydratase large subunit: Pecwa_1294, Pecwa_3797; 3-isopropylmalate/(R)-2-methylmalate dehydratase small subunit: Pecwa_1295, Pecwa_3798.
3. 2-Methylmaleate => D-erythro-3-Methylmalate. 2-Methylmaleate + H2O <=> D-erythro-3-Methylmalate (R03898, EC 4.2.1.35). Catalysed by 3-isopropylmalate/(R)-2-methylmalate dehydratase large subunit: Pecwa_1294, Pecwa_3797; 3-isopropylmalate/(R)-2-methylmalate dehydratase small subunit: Pecwa_1295, Pecwa_3798.
4. D-erythro-3-Methylmalate => 2-Oxobutanoate. 2-Oxobutanoate + CO2 + NADH + H+ <=> D-erythro-3-Methylmalate + NAD+ (R00994, EC 1.1.1.85). Catalysed by 3-isopropylmalate dehydrogenase: Pecwa_3796.

[Cysteine biosynthesis, methionine => cysteine (module M00609, partly present)]
1. L-Methionine => S-Adenosyl-L-methionine. Orthophosphate + Diphosphate + S-Adenosyl-L-methionine <=> ATP + L-Methionine + H2O (R00177, EC 2.5.1.6). Catalysed by S-adenosylmethionine synthetase: Pecwa_3905, Pecwa_4088.
2. S-Adenosyl-L-methionine => S-Adenosyl-L-homocysteine. Reaction R10404. No gene is listed for this step.
3. S-Adenosyl-L-homocysteine => S-Ribosyl-L-homocysteine. S-Adenosyl-L-homocysteine + H2O <=> S-Ribosyl-L-homocysteine + Adenine (R00194, EC 3.2.2.9). Catalysed by adenosylhomocysteine nucleosidase: Pecwa_1179.
4. S-Ribosyl-L-homocysteine => L-Homocysteine. S-Ribosyl-L-homocysteine <=> (S)-4,5-Dihydroxypentane-2,3-dione + L-Homocysteine (R01291, EC 4.4.1.21). Catalysed by S-ribosylhomocysteine lyase: Pecwa_1121.
5. L-Homocysteine => L-Cystathionine. Reaction R10305. No gene is listed for this step.
6. L-Cystathionine => L-Cysteine. Reaction R01001. No gene is listed for this step.

[Formaldehyde assimilation, ribulose monophosphate pathway (module M00345, partly present)]
1. D-Ribulose 5-phosphate + Formaldehyde <=> D-arabino-Hex-3-ulose 6-phosphate. Reaction R05338. No gene is listed for this step.
2. D-arabino-Hex-3-ulose 6-phosphate <=> D-Fructose 6-phosphate. Reaction R05339. No gene is listed for this step.
3. D-Fructose 6-phosphate <=> D-Fructose 1,6-bisphosphate. ATP + D-Fructose 6-phosphate <=> ADP + D-Fructose 1,6-bisphosphate (R00756, EC 2.7.1.11). Catalysed by 6-phosphofructokinase 1: Pecwa_0138, Pecwa_2252.
4. D-Fructose 1,6-bisphosphate <=> D-Glyceraldehyde 3-phosphate. D-Fructose 1,6-bisphosphate <=> Glycerone phosphate + D-Glyceraldehyde 3-phosphate (R01068, EC 4.1.2.13). Catalysed by fructose-bisphosphate aldolase, class II: Pecwa_0331, Pecwa_0332, Pecwa_3897.

[Further reactions]
- N-Acetyl-L-citrulline => L-Citrulline. N-Acetyl-L-citrulline + H2O <=> Acetate + L-Citrulline (R09107, EC 3.5.1.16). Catalysed by acetylornithine deacetylase: Pecwa_4252.
- L-Threonine => 2-Oxobutanoate. L-Threonine <=> 2-Oxobutanoate + Ammonia (R00996, EC 4.3.1.19). Catalysed by threonine dehydratase: Pecwa_1844, Pecwa_4217.
- O-Phospho-L-homoserine => L-Threonine. O-Phospho-L-homoserine + H2O <=> L-Threonine + Orthophosphate (R01466, EC 4.2.3.1). Catalysed by threonine synthase: Pecwa_3861.
- Prephenate => L-Arogenate. Oxaloacetate + L-Arogenate <=> L-Aspartate + Prephenate (R01731, EC 2.6.1.57). Catalysed by aromatic-amino-acid transaminase: Pecwa_3642.
- L-Arogenate => L-Phenylalanine. L-Arogenate <=> L-Phenylalanine + H2O + CO2 (R00691, EC 4.2.1.51). Catalysed by chorismate mutase / prephenate dehydratase: Pecwa_1133.
- D-Ribose 5-phosphate => 5-Phospho-alpha-D-ribose 1-diphosphate. ATP + D-Ribose 5-phosphate <=> AMP + 5-Phospho-alpha-D-ribose 1-diphosphate (R01049, EC 2.7.6.1). Catalysed by ribose-phosphate pyrophosphokinase: Pecwa_2411.
- L-Aspartate 4-semialdehyde => L-2,4-Diaminobutanoate. L-Glutamate + L-Aspartate 4-semialdehyde <=> 2-Oxoglutarate + L-2,4-Diaminobutanoate (R06977, EC 2.6.1.76). Catalysed by diaminobutyrate-2-oxoglutarate transaminase: Pecwa_2355.
- 3-Methyl-2-oxobutanoic acid => alpha-Isopropylmalate. alpha-Isopropylmalate + CoA <=> Acetyl-CoA + 3-Methyl-2-oxobutanoic acid + H2O (R01213, EC 2.3.3.13). Catalysed by 2-isopropylmalate synthase: Pecwa_3795.
- alpha-Isopropylmalate => (2R,3S)-3-Isopropylmalate. (2R,3S)-3-Isopropylmalate <=> alpha-Isopropylmalate (R10170, EC 4.2.1.33). Catalysed by 3-isopropylmalate/(R)-2-methylmalate dehydratase large subunit: Pecwa_1294, Pecwa_3797; 3-isopropylmalate/(R)-2-methylmalate dehydratase small subunit: Pecwa_1295, Pecwa_3798.
- (2R,3S)-3-Isopropylmalate => 4-Methyl-2-oxopentanoate. (2R,3S)-3-Isopropylmalate + NAD+ <=> 4-Methyl-2-oxopentanoate + CO2 + NADH + H+ (R10052, EC 1.1.1.85). Catalysed by 3-isopropylmalate dehydrogenase: Pecwa_3796.
- L-Aspartate <=> Oxaloacetate. L-Aspartate + 2-Oxoglutarate <=> Oxaloacetate + L-Glutamate (R00355, EC 2.6.1.1). Catalysed by aspartate aminotransferase: Pecwa_2055.
- L-Aspartate => L-Asparagine. ATP + L-Aspartate + Ammonia <=> AMP + Diphosphate + L-Asparagine (R00483, EC 6.3.1.1). Catalysed by aspartate--ammonia ligase: Pecwa_4535.
- L-Aspartate => L-Asparagine. ATP + L-Aspartate + L-Glutamine + H2O <=> AMP + Diphosphate + L-Asparagine + L-Glutamate (R00578, EC 6.3.5.4). Catalysed by asparagine synthase (glutamine-hydrolysing): Pecwa_3131.
- L-Glutamate => L-Glutamine. ATP + L-Glutamate + Ammonia <=> ADP + Orthophosphate + L-Glutamine (R00253, EC 6.3.1.2). Catalysed by glutamine synthetase: Pecwa_4503.
- L-Glutamine => L-Glutamate. 2 L-Glutamate + NADP+ <=> L-Glutamine + 2-Oxoglutarate + NADPH + H+ (R00114, EC 1.4.1.13). Catalysed by glutamate synthase (NADPH) large chain: Pecwa_0305; glutamate synthase (NADPH) small chain: Pecwa_0304.
- Glycine <=> L-Serine. 5,10-Methylenetetrahydrofolate + Glycine + H2O <=> Tetrahydrofolate + L-Serine (R00945, EC 2.1.2.1). Catalysed by glycine hydroxymethyltransferase: Pecwa_1231, Pecwa_4018.
- L-Serine => Pyruvate. L-Serine <=> Pyruvate + Ammonia (R00220, EC 4.3.1.17, 4.3.1.19). Catalysed by L-serine dehydratase: Pecwa_2223; threonine dehydratase: Pecwa_1844, Pecwa_4217.
- 2-Oxoglutarate <=> L-Glutamate. L-Alanine + 2-Oxoglutarate <=> Pyruvate + L-Glutamate (R00258, EC 2.6.1.2). Catalysed by alanine-synthesizing transaminase: Pecwa_1490.
- (S)-1-Pyrroline-5-carboxylate => L-Proline. L-Proline + NAD+ <=> (S)-1-Pyrroline-5-carboxylate + NADH + H+ (R01248, EC 1.5.1.2). Catalysed by pyrroline-5-carboxylate reductase: Pecwa_3608.
- O-Phospho-L-serine => L-Cysteine. O-Phospho-L-serine + Hydrogen sulfide <=> L-Cysteine + Orthophosphate (R07274, EC 2.5.1.47). Catalysed by cysteine synthase: Pecwa_3256.
- L-Histidinol => L-Histidine. L-Histidinol + 2 NAD+ + H2O <=> L-Histidine + 2 NADH + 2 H+ (R01158, EC 1.1.1.23). Catalysed by histidinol dehydrogenase: Pecwa_2011.
- L-Leucine <=> 4-Methyl-2-oxopentanoate. L-Leucine + 2-Oxoglutarate <=> 4-Methyl-2-oxopentanoate + L-Glutamate (R01090, EC 2.6.1.42). Catalysed by branched-chain amino acid aminotransferase: Pecwa_4219.

[Modules complete in this genome]
- Valine/isoleucine biosynthesis, pyruvate => valine / 2-oxobutanoate => isoleucine (M00019)
- Serine biosynthesis, glycerate-3P => serine (M00020)
- Cysteine biosynthesis, serine => cysteine (M00021)
- Shikimate pathway, phosphoenolpyruvate + erythrose-4P => chorismate (M00022)
- Tryptophan biosynthesis, chorismate => tryptophan (M00023)
- Phenylalanine biosynthesis, chorismate => phenylpyruvate => phenylalanine (M00024)
- Tyrosine biosynthesis, chorismate => HPP => tyrosine (M00025)
- Histidine biosynthesis, PRPP => histidine (M00026)
- Ornithine biosynthesis, glutamate => ornithine (M00028)
- Citrate cycle, first carbon oxidation, oxaloacetate => 2-oxoglutarate (M00010)
- Glycolysis, core module involving three-carbon compounds (M00002)
- PRPP biosynthesis, ribose-5P => PRPP (M00005)
- Pentose phosphate pathway, non-oxidative phase, fructose-6P => ribose-5P (M00007)
- Proline biosynthesis, glutamate => proline (M00015)
- Lysine biosynthesis, succinyl-DAP pathway, aspartate => lysine (M00016)
- Methionine biosynthesis, aspartate => homoserine => methionine (M00017)
- Threonine biosynthesis, aspartate => homoserine => threonine (M00018)
- Isoleucine biosynthesis, threonine => 2-oxobutanoate => isoleucine (M00570)
- Leucine biosynthesis, 2-oxoisovalerate => 2-oxoisocaproate (M00432)
- Arginine biosynthesis, ornithine => arginine (M00844)
